One subsystem of EMBL GEMs Actinomyces johnsonii F0542, a genome-scale metabolic model of Actinomyces johnsonii F0542: 3 reactions and 2 genes.
The model file names no subsystems; reactions are grouped by the subsystem or pathway that their identifiers have in BiGG, VMH, KEGG or MetaCyc, so a group may be only a fragment of its pathway.

- CTP + H+ + H2O -> Ammonium + UTP in the cytosol. DCTP deaminase (EC 3.5.4.13), encoded by WP_021608217.1.
- Cytidine + ITP -> CMP + H+ + IDP in the cytosol. ITP:cytidine 5'-phosphotransferase (EC 2.7.1.48), encoded by WP_021609656.1.
- ITP + Uridine -> H+ + IDP + UMP in the cytosol. Uridine kinase (ITP:Uridine) (EC 2.7.1.48), encoded by WP_021609656.1.

Genes: WP_021608217.1, WP_021609656.1

Subsystem: Pyrimidine metabolism